KBase model GCF_000224085.1: Valine, leucine and isoleucine degradation
Organism: Allomuricauda ruestringensis DSM 13258
20 reactions and 12 genes.
The model file names no subsystems; reactions are grouped by the subsystem or pathway that their identifiers have in BiGG, VMH, KEGG or MetaCyc, so a group may be only a fragment of its pathway.

1. (2S,3S)-3-hydroxy-2-methylbutanoyl-CoA:NAD+ oxidoreductase (rxn02933_c0), EC 1.1.1.178, 1.1.1.35
   NAD + 2-methyl-3-hydroxy-butyryl-CoA <-> NADH + H+ + 2-Methylacetoacetyl-CoA  (cytosol)
   Genes: MURRU_RS00480
   KEGG R04203

2. acetyl-CoA:propanoyl-CoA 2-C-acetyltransferase (rxn00676_c0), EC 2.3.1.16, 2.3.1.9
   Acetyl-CoA + Propionyl-CoA <-> CoA + 2-Methylacetoacetyl-CoA  (cytosol)
   Genes: MURRU_RS00490
   KEGG R00927

3. 2-methylpropanoyl-CoA:enzyme N6-(dihydrolipoyl)lysine S-(2-methylpropanoyl)transferase (rxn01925_c0), EC 2.3.1.168
   Dihydrolipoamide + Isobutyryl-CoA <-> CoA + S-(2-Methylpropionyl)-dihydrolipoamide  (cytosol)
   Genes: MURRU_RS10880
   KEGG R02662

4. rxn07431 (rxn07431_c0), EC 1.2.4.4
   Lipoamide + 2-Methyl-1-hydroxypropyl-TPP <-> TPP + S-(2-Methylpropionyl)-dihydrolipoamide  (cytosol)
   Genes: MURRU_RS15600 and MURRU_RS15945
   KEGG R07600

5. rxn07434 (rxn07434_c0), EC 1.2.4.4
   TPP + H+ + 3MOP -> CO2 + 2-Methyl-1-hydroxybutyl-TPP  (cytosol)
   Genes: MURRU_RS15600 and MURRU_RS15945
   KEGG R07603

6. rxn07435 (rxn07435_c0), EC 1.2.4.4
   Lipoamide + 2-Methyl-1-hydroxybutyl-TPP <-> TPP + S-(2-Methylbutanoyl)-dihydrolipoamide-E  (cytosol)
   Genes: MURRU_RS15600 and MURRU_RS15945
   KEGG R07604

7. rxn07433 (rxn07433_c0), EC 1.2.4.4
   Lipoamide + 3-Methyl-1-hydroxybutyl-TPP <-> TPP + S-(3-Methylbutanoyl)-dihydrolipoamide-E  (cytosol)
   Genes: MURRU_RS15600 and MURRU_RS15945
   KEGG R07602

8. rxn07430 (rxn07430_c0), EC 1.2.4.4
   TPP + H+ + 3-Methyl-2-oxobutanoate -> CO2 + 2-Methyl-1-hydroxypropyl-TPP  (cytosol)
   Genes: MURRU_RS15600 and MURRU_RS15945
   KEGG R07599

9. rxn07432 (rxn07432_c0), EC 1.2.4.4
   TPP + H+ + 4MOP <-> CO2 + 3-Methyl-1-hydroxybutyl-TPP  (cytosol)
   Genes: MURRU_RS15600 and MURRU_RS15945
   KEGG R07601

10. 3-methylbutanoyl-CoA:enzyme N6-(dihydrolipoyl)lysine S-(3-methylbutanoyl)transferase (rxn06586_c0), EC 2.3.1.168
   Dihydrolipoamide + Isovaleryl-CoA <-> CoA + S-(3-Methylbutanoyl)-dihydrolipoamide-E  (cytosol)
   Genes: MURRU_RS10880
   KEGG R04097

11. (S)-2-methylbutanoyl-CoA:enzyme N6-(dihydrolipoyl)lysine S-(2-methylbutanoyl)transferase (rxn06335_c0), EC 2.3.1.168
   Dihydrolipoamide + 2-Methylbutyryl-CoA <-> CoA + S-(2-Methylbutanoyl)-dihydrolipoamide-E  (cytosol)
   Genes: MURRU_RS10880
   KEGG R03174

12. (S)-3-Hydroxy-3-methylglutaryl-CoA hydro-lyase (trans-3-methylglutaconyl-CoA-forming) (rxn01504_c0), EC 4.2.1.18
   HMG-CoA <-> H2O + 3-Methylglutaconyl-CoA  (cytosol)
   Genes: MURRU_RS06040
   KEGG R02085

13. 3-Methylcrotonoyl-CoA:carbon-dioxide ligase (ADP-forming) (rxn02889_c0), EC 6.4.1.4
   ATP + H2CO3 + Dimethylacryloyl-CoA <-> ADP + Phosphate + H+ + 3-Methylglutaconyl-CoA  (cytosol)
   Genes: MURRU_RS14800
   KEGG R04138

14. L-Isoleucine:2-oxoglutarate aminotransferase (rxn01575_c0), EC 2.6.1.42
   2-Oxoglutarate + L-Isoleucine <-> L-Glutamate + 3MOP  (cytosol)
   Genes: MURRU_RS01910
   KEGG R02199

15. L-Valine:2-oxoglutarate aminotransferase (rxn00903_c0), EC 2.6.1.42, 2.6.1.6
   2-Oxoglutarate + L-Valine <-> L-Glutamate + 3-Methyl-2-oxobutanoate  (cytosol)
   Genes: MURRU_RS01910
   KEGG R01214

16. L-Leucine:2-oxoglutarate aminotransferase (rxn00806_c0), EC 2.6.1.42, 2.6.1.6, 2.6.1.67
   2-Oxoglutarate + L-Leucine <-> L-Glutamate + 4MOP  (cytosol)
   Genes: MURRU_RS01910
   KEGG R01090

17. (S)-3-Hydroxyisobutyryl-CoA hydro-lyase (rxn02949_c0), EC 4.2.1.17
   H2O + Methacrylyl-CoA <-> (S)-3-Hydroxyisobutyryl-CoA  (cytosol)
   Genes: MURRU_RS07080
   KEGG R04224

18. (2S,3S)-3-Hydroxy-2-methylbutanoyl-CoA hydro-liase (rxn02934_c0), EC 4.2.1.17
   2-methyl-3-hydroxy-butyryl-CoA <-> H2O + Tiglyl-CoA  (cytosol)
   Genes: MURRU_RS07080 or MURRU_RS00480
   KEGG R04204

19. (R)-Methylmalonyl-CoA CoA-carbonylmutase (rxn00602_c0), EC 5.4.99.2
   L-methylmalonyl-CoA <-> Succinyl-CoA  (cytosol)
   Genes: MURRU_RS01240 and MURRU_RS01970 and MURRU_RS01235
   KEGG R00833

20. 3-Methylbutanoyl-CoA:(acceptor) 2,3-oxidoreductase (rxn02866_c0), EC 1.3.8.4, 1.3.99.10, 1.3.99.3
   FADH2 + Dimethylacryloyl-CoA -> FAD + H+ + Isovaleryl-CoA  (cytosol)
   KEGG R04095

Genes: MURRU_RS15600, MURRU_RS15945, MURRU_RS00480, MURRU_RS10880, MURRU_RS06040, MURRU_RS01910, MURRU_RS07080, MURRU_RS01240, MURRU_RS01970, MURRU_RS01235, MURRU_RS14800, MURRU_RS00490